reductive TCA cycle I in Lachnospiraceae bacterium
Subsystem of Generated by homology with MetaCyc database (JunGeng/Microbiota-D3), a genome-scale metabolic model of Lachnospiraceae bacterium. It holds 3 reactions and 3 genes.

reaction | equation | compartment | EC | gene rule | PMID
FUMHYDR-RXN: fumarase;fumarate hydratase;fumarase C;fumarase A;fumarase B | (S)-malate ⇌ fumarate + H2O | system | 4.2.1.2 | WP_009256244.1 | -
PYRUFLAVREDUCT-RXN: pyruvate synthase;pyruvate:ferredoxin oxidoreductase;pyruvate ferredoxin oxidoreductase;pyruvate-ferredoxin oxidoreductase | CoA + 2 Oxidized-ferredoxins + pyruvate ⇌ acetyl-CoA + CO2 + H+ + 2 Reduced-ferredoxins | system | 1.2.7.1 | WP_009250725.1 | -
ISOCITDEH-RXN: isocitrate dehydrogenase;NADP-dependent isocitrate dehydrogenase;NADP+-dependent isocitrate dehydrogenase | NADP+ + D-threo-isocitrate ⇌ 2-oxoglutarate + CO2 + NADPH | system | 1.1.1.42 | WP_009252842.1 | -

Genes: WP_009256244.1, WP_009250725.1, WP_009252842.1